One subsystem of Anabaena_variabilis_ATCC_29413_net_KBase_model (jackmeersman/ComputationalBiologyResearch), a genome-scale metabolic model of Trichormus variabilis ATCC 29413: 23 reactions and 35 genes.
The model file names no subsystems; reactions are grouped by the subsystem or pathway that their identifiers have in BiGG, VMH, KEGG or MetaCyc, so a group may be only a fragment of its pathway.

- ATP + L-Aspartate <=> ADP + 4-Phospho-L-aspartate in the cytosol_0. ATP:L-aspartate 4-phosphotransferase (EC 2.7.2.4), encoded by ((kb|g.472.peg.4452)) or ((kb|g.472.peg.1604)).
- NADPH + H+ + 4-Phospho-L-aspartate => NADP + Phosphate + L-Aspartate4-semialdehyde in the cytosol_0. L-Aspartate-4-semialdehyde:NADP+ oxidoreductase (phosphorylating) (EC 1.2.1.11), encoded by ((kb|g.472.peg.3113)) or ((kb|g.472.peg.3113)).
- NAD + L-Homoserine <=> NADH + H+ + L-Aspartate4-semialdehyde in the cytosol_0. L-Homoserine:NAD+ oxidoreductase (EC 1.1.1.3), encoded by ((kb|g.472.peg.937 or kb|g.472.peg.1798 or kb|g.472.peg.216)) or ((kb|g.472.peg.937 or kb|g.472.peg.1798 or kb|g.472.peg.216)).
- NADP + L-Homoserine <=> NADPH + H+ + L-Aspartate4-semialdehyde in the cytosol_0. L-Homoserine:NADP+ oxidoreductase (EC 1.1.1.3), encoded by ((kb|g.472.peg.937 or kb|g.472.peg.216 or kb|g.472.peg.1798)) or ((kb|g.472.peg.937 or kb|g.472.peg.1798 or kb|g.472.peg.216)).
- H2O + O2 + Aminoacetone => NH3 + H2O2 + 2-Oxopropanal in the cytosol_0. Aminoacetone:oxygen oxidoreductase(deaminating)(flavin-containing) (EC 1.4.3.21, 1.4.3.4), encoded by kb|g.472.peg.3578.
- ATP + L-Homoserine <=> ADP + H+ + O-Phospho-L-homoserine in the cytosol_0. ATP:L-homoserine O-phosphotransferase (EC 2.7.1.39), encoded by kb|g.472.peg.647.
- H2O + O-Phospho-L-homoserine => Phosphate + L-Threonine in the cytosol_0. O phospho L homoserine phosphate lyase adding waterL threonine forming (EC 4.2.3.1, 4.2.99.2), encoded by kb|g.472.peg.1054 or kb|g.472.peg.2716.
- L-Threonine => NH3 + 2-Oxobutyrate in the cytosol_0. L threonine ammonia lyase 2 oxobutanoate forming (EC 4.3.1.19), encoded by kb|g.472.peg.18.
- L-Threonine <=> Glycine + Acetaldehyde in the cytosol_0. L threonine acetaldehyde lyase glycine forming (EC 4.1.2.5), encoded by kb|g.472.peg.3462.
- H2O + Glycine + 5-10-Methylenetetrahydrofolate <=> L-Serine + Tetrahydrofolate in the cytosol_0. 5,10-Methylenetetrahydrofolate:glycine hydroxymethyltransferase (EC 2.1.2.1), encoded by kb|g.472.peg.742.
- Pyruvate + L-Serine <=> L-Alanine + Hydroxypyruvate in the cytosol_0. L-Serine:pyruvate aminotransferase (EC 2.6.1.51), encoded by (kb|g.472.peg.4661) and (kb|g.472.peg.4661).
- L-Serine + H+ + H2S <=> H2O + L-Cysteine in the cytosol_0. L serine hydro lyase adding hydrogen sulfide L cysteine forming (EC 4.2.1.22), encoded by kb|g.472.peg.2044 or kb|g.472.peg.3039.
- L-Serine + Indoleglycerol phosphate => H2O + L-Tryptophan + Glyceraldehyde3-phosphate in the cytosol_0. L serine hydro lyase adding 1 C indol 3 ylglycerol 3 phosphate L tryptophan and glyceraldehyde 3 phosphate forming (EC 4.2.1.20), encoded by ((kb|g.472.peg.51) and (kb|g.472.peg.2613)) or ((kb|g.472.peg.5285 or kb|g.472.peg.2714 or kb|g.472.peg.1422)).
- Tetrahydrofolate + S-Aminomethyldihydrolipoylprotein => NH3 + 5-10-Methylenetetrahydrofolate + Dihydrolipolprotein in the cytosol_0. S aminomethyldihydrolipoylprotein 6S tetrahydrofolate aminomethyltransferase ammonia forming (EC 2.1.2.10), encoded by ((kb|g.472.peg.272) and (kb|g.472.peg.664)) or ((kb|g.472.peg.1384)).
- NAD + Dihydrolipolprotein <=> NADH + H+ + Lipoylprotein in the cytosol_0. dihydrolipoylprotein:NAD+ oxidoreductase (EC 1.8.1.4), encoded by ((kb|g.472.peg.2444)) or ((kb|g.472.peg.375) and (kb|g.472.peg.272)) or ((kb|g.472.peg.272)).
- Glycine + H+ + Lipoylprotein => CO2 + S-Aminomethyldihydrolipoylprotein in the cytosol_0. glycine lipoylprotein oxidoreductase decarboxylating and acceptor aminomethylating (EC 1.4.4.2), encoded by kb|g.472.peg.375.
- H2O + O2 + Glycine => NH3 + H2O2 + Glyoxalate in the cytosol_0. glycine oxygen oxidoreductase deaminating (EC 1.4.3.19, 1.4.3.2, 1.4.3.3), encoded by kb|g.472.peg.5604.
- Glycine + L-Arginine <=> Ornithine + Glycocyamine in the cytosol_0. L-Arginine:glycine amidinotransferase (EC 2.1.4.1), encoded by kb|g.472.peg.1910 or kb|g.472.peg.283.
- NADP + Choline <=> NADPH + H+ + Betaine aldehyde in the cytosol_0. rxn12191 (EC 1.1.1.-, 1.1.1.1), encoded by kb|g.472.peg.3968.
- NAD + Choline <=> NADH + H+ + Betaine aldehyde in the cytosol_0. choline dehydrogenase (EC 1.1.1.1), encoded by ((kb|g.472.peg.4543)) or ((kb|g.472.peg.3968)).
- NAD + 3-Phosphoglycerate <=> NADH + H+ + 3-Phosphonooxypyruvate in the cytosol_0. 3-Phospho-D-glycerate:NAD+ 2-oxidoreductase (EC 1.1.1.95), encoded by kb|g.472.peg.3811 or kb|g.472.peg.3716.
- 2-Oxoglutarate + phosphoserine <=> L-Glutamate + 3-Phosphonooxypyruvate in the cytosol_0. 3-Phosphoserine:2-oxoglutarate aminotransferase (EC 2.6.1.52), encoded by kb|g.472.peg.95.
- H2O + Cystathionine => NH3 + L-Cysteine + 2-Oxobutyrate in the cytosol_0. L cystathionine cysteine lyase deaminating 2 oxobutanoate forming (EC 4.4.1.1), encoded by kb|g.472.peg.3137.

Genes: kb|g.472.peg.2444, kb|g.472.peg.375, kb|g.472.peg.272, kb|g.472.peg.4452, kb|g.472.peg.1604, kb|g.472.peg.742, kb|g.472.peg.5604, kb|g.472.peg.3578, kb|g.472.peg.937, kb|g.472.peg.1798, kb|g.472.peg.216, kb|g.472.peg.3113, kb|g.472.peg.18, kb|g.472.peg.4661, kb|g.472.peg.647, kb|g.472.peg.1910, kb|g.472.peg.283, kb|g.472.peg.3968, kb|g.472.peg.1054, kb|g.472.peg.2716, kb|g.472.peg.2044, kb|g.472.peg.3039, kb|g.472.peg.3811, kb|g.472.peg.3716, kb|g.472.peg.664, kb|g.472.peg.1384, kb|g.472.peg.3137, kb|g.472.peg.3462, kb|g.472.peg.4543, kb|g.472.peg.51, kb|g.472.peg.2613, kb|g.472.peg.5285, kb|g.472.peg.2714, kb|g.472.peg.1422, kb|g.472.peg.95

Subsystem: Glycine, serine and threonine metabolism